Iron uptake and metabolism in an organism or community that the file does not name
Subsystem of P1_B11 (Mvgnu/glyclact), a genome-scale metabolic model of an organism or community that the file does not name. It holds 7 reactions and 6 genes.
The model file names no subsystems; reactions are grouped by the subsystem or pathway that their identifiers have in BiGG, VMH, KEGG or MetaCyc, so a group may be only a fragment of its pathway.

- 2-Oxoglutarate + L-Aspartate + O2 => Erythro 3 HydroxyL aspartate + CO2 + Succinate in the cytosol. L Aspartate 3 hydroxylase, no gene assigned.
- L-2,4-Diaminobutanoate + Erythro 3 HydroxyL aspartate + L-Aspartate + Glycine + N5 hydroxyL ornithine + Ornithine + L-Serine + H+ => Ferribactin Pputida KT2440 specific + 6 H2O in the cytosol. Ferribactin synthase  P putida specific, encoded by MHIAMECG_01230 and MHIAMECG_03600 and MHIAMECG_03601 and MHIAMECG_03602.
- NADH + O2 + Ornithine => H2O + N5 hydroxyL ornithine + NAD+ in the cytosol. L ornithine 5 monooxygenase, no gene assigned.
- Ferribactin Pputida KT2440 specific => Pyoverdine precursor I in the periplasm. Pyoverdine maduration I, no gene assigned.
- Pyoverdine precursor I => Pyoverdine P putida specific in the periplasm. Pyoverdine maduration 2, no gene assigned.
- ATP [cytosol] + H2O [cytosol] + Pyoverdine P putida specific [periplasm] => ADP [cytosol] + H+ [cytosol] + Phosphate [cytosol] + Pyoverdine P putida specific [extracellular space]. Pyoverdine export system, encoded by MHIAMECG_02345 and MHIAMECG_02346.
- Iron (Fe3+) + Pyoverdine P putida specific <=> Ferrypyoverdine P putida KT2440 specific in the extracellular space. Ferripyoverdine complex formation  P putida KT2440 specific, spontaneous (no gene).

Genes: MHIAMECG_01230, MHIAMECG_03600, MHIAMECG_03601, MHIAMECG_03602, MHIAMECG_02345, MHIAMECG_02346